One subsystem of EMBL GEMs Acidobacterium capsulatum ATCC 51196, a genome-scale metabolic model of Acidobacterium capsulatum ATCC 51196: 11 reactions and 13 genes.
The model file names no subsystems; reactions are grouped by the subsystem or pathway that their identifiers have in BiGG, VMH, KEGG or MetaCyc, so a group may be only a fragment of its pathway.

1. Alanine glyoxylate aminotransferase  irreversible, EC 2.6.1.44
   L-Alanine + Glyoxylate <-> Glycine + Pyruvate  (cytosol)
   Genes: WP_015897477.1

2. Glycine hydroxymethyltransferase, reversible, EC 2.1.2.1
   L-Serine + 5,6,7,8-Tetrahydrofolate <-> Glycine + H2O + 5,10-Methylenetetrahydrofolate  (cytosol)
   Genes: WP_015897903.1

3. Glycine C-acetyltransferase, EC 2.3.1.37
   Acetyl-CoA + Glycine <-> L-2-Amino-3-oxobutanoate + CoA  (cytosol)
   Genes: WP_015897029.1

4. D-serine dehydrogenase
   NADP+ + D-Serine <-> 2-Aminomalonate semialdehyde + H+ + NADPH  (cytosol)
   Genes: WP_015896611.1

5. L-serine dehydrogenase, EC 1.1.1.276
   NADP+ + L-Serine <-> 2-Aminomalonate semialdehyde + H+ + NADPH  (cytosol)
   Genes: WP_012680835.1 or WP_015896611.1

6. Glycerate kinase, EC 2.7.1.31
   ATP + (R)-Glycerate -> D-Glycerate 2-phosphate + ADP + H+  (cytosol)
   Genes: WP_041839167.1

7. Phosphoglycerate dehydrogenase, EC 1.1.1.95
   3-Phospho-D-glycerate + NAD+ -> 3-Phosphohydroxypyruvate + H+ + NADH  (cytosol)
   Genes: WP_015897478.1

8. Phosphoserine transaminase, EC 2.6.1.52
   3-Phosphohydroxypyruvate + L-Glutamate -> 2-Oxoglutarate + O-Phospho-L-serine  (cytosol)

9. Phosphoserine phosphatase (L-serine), EC 3.1.3.3
   H2O + O-Phospho-L-serine -> Phosphate + L-Serine  (cytosol)
   Genes: WP_015898030.1 or WP_015898133.1

10. L-serine deaminase, EC 4.3.1.19
   L-Serine -> Ammonium + Pyruvate  (cytosol)
   Genes: WP_015896534.1 or WP_015896603.1 or WP_015897401.1

11. L-threonine dehydrogenase, EC 1.1.1.103
   NAD+ + L-Threonine -> L-2-Amino-3-oxobutanoate + H+ + NADH  (cytosol)
   Genes: WP_015897855.1

Genes: WP_015897477.1, WP_015896611.1, WP_015897903.1, WP_015897029.1, WP_041839167.1, WP_012680835.1, WP_015897478.1, WP_015898030.1, WP_015898133.1, WP_015896534.1, WP_015896603.1, WP_015897401.1, WP_015897855.1

Subsystem: Glycine and Serine Metabolism